Arginine and proline metabolism in Yarrowia lipolytica CLIB122
Subsystem of blankName (JBiaggi/GECKO), a genome-scale metabolic model of Yarrowia lipolytica CLIB122. It holds 47 reactions and 28 genes.

1. spermine synthase
   S-adenosylmethioninamine + spermidine + 0.60277 prot_Q6C706 → H+_p+1 + 5'-S-methyl-5'-thioadenosine + spermine  (cytoplasm)
   Genes: YALI0E04763g

2. L-glutamate 5-semialdehyde dehydratase (reversible)
   H+_p+1 + H2O + 1-pyrroline-5-carboxylate + 0.834667 prot_standard → L-glutamic 5-semialdehyde  (cytoplasm)

3. L-glutamate 5-semialdehyde dehydratase
   L-glutamic 5-semialdehyde + 0.834667 prot_standard → H+_p+1 + H2O + 1-pyrroline-5-carboxylate  (cytoplasm)

4. allophanate hydrolase
   3 H+_p+1 + urea-1-carboxylic acid + H2O + 0.595087 prot_Q6CEM0 → 2 ammonium + 2 CO2  (cytoplasm)
   Genes: YALI0B14619g

5. allophanate hydrolase
   3 H+_p+1 + urea-1-carboxylic acid + H2O + 1.59473 prot_Q6C6Q4 → 2 ammonium + 2 CO2  (cytoplasm)
   Genes: YALI0E07271g

6. allophanate hydrolase
   3 H+_p+1 + urea-1-carboxylic acid + H2O + 5.94452 prot_Q6C3G2 → 2 ammonium + 2 CO2  (cytoplasm)
   Genes: YALI0E35156g

7. argininosuccinate synthase (reversible)
   H+_p+1 + diphosphate + (N(omega)-L-arginino)succinic acid + AMP → ATP + L-aspartate + L-citrulline  (cytoplasm)
   Genes: YALIUNK2

8. argininosuccinate synthase
   ATP + L-aspartate + L-citrulline → H+_p+1 + diphosphate + (N(omega)-L-arginino)succinic acid + AMP  (cytoplasm)
   Genes: YALIUNK2

9. glutamate-5-semialdehyde dehydrogenase
   H+_p+1 + NADPH + L-gamma-glutamyl phosphate + 0.462721 prot_Q6C421 → phosphate + NADP(+) + L-glutamic 5-semialdehyde  (cytoplasm)
   Genes: YALI0E30481g

10. L-Glutamate 5-semialdehyde:NAD+ oxidoreductase
   NAD + H2O + L-glutamic 5-semialdehyde + 1.82345 prot_Q6C391 → H+_p+1 + NADH + L-glutamate  (cytoplasm)
   Genes: YALI0F01672g

11. L-hydroxyproline reductase (NADP)
   2 H+_p+1 + NADPH + 1-pyrroline-3-hydroxy-5-carboxylic acid + 0.00216493 prot_Q6CEN0 → NADP(+) + L-proline  (cytoplasm)
   Genes: YALI0B14399g

12. ornithine decarboxylase
   H+_p+1 + ornithine + 0.852324 prot_F2Z6G2 → CO2 + putrescine  (cytoplasm)
   Genes: YALI0B11330g

13. pyrroline-5-carboxylate reductase
   2 H+_p+1 + NADPH + 1-pyrroline-5-carboxylate + 0.00216493 prot_Q6CEN0 → NADP(+) + L-proline  (cytoplasm)
   Genes: YALI0B14399g

14. L-Glutamate 5-semialdehyde:NAD+ oxidoreductase (reversible)
   H+_p+1 + NADH + L-glutamate + 2.65884 prot_Q6C391 → NAD + H2O + L-glutamic 5-semialdehyde  (cytoplasm)
   Genes: YALI0F01672g

15. L-Glutamate 5-semialdehyde:NAD+ oxidoreductase
   NAD + H2O + L-glutamic 5-semialdehyde + 1.04982 prot_Q6C8M9 → H+_p+1 + NADH + L-glutamate  (cytoplasm)
   Genes: YALI0D18381g

16. L-Glutamate 5-semialdehyde:NAD+ oxidoreductase (reversible)
   H+_p+1 + NADH + L-glutamate + 1.79121 prot_Q6C8M9 → NAD + H2O + L-glutamic 5-semialdehyde  (cytoplasm)
   Genes: YALI0D18381g

17. L-Glutamate 5-semialdehyde:NAD+ oxidoreductase
   NAD + H2O + L-glutamic 5-semialdehyde + 11.2887 prot_Q6CEN5 → H+_p+1 + NADH + L-glutamate  (cytoplasm)
   Genes: YALI0B14289g

18. L-Glutamate 5-semialdehyde:NAD+ oxidoreductase (reversible)
   H+_p+1 + NADH + L-glutamate + 14.4557 prot_Q6CEN5 → NAD + H2O + L-glutamic 5-semialdehyde  (cytoplasm)
   Genes: YALI0B14289g

19. glutamate 5-kinase
   ATP + L-glutamate + 5.76256 prot_Q6CGH7 → ADP + L-gamma-glutamyl phosphate  (cytoplasm)
   Genes: YALI0A19206g

20. argininosuccinate lyase
   (N(omega)-L-arginino)succinic acid + 3.51281 prot_Q6C7P9 → fumarate + L-arginine  (cytoplasm)
   Genes: YALI0D26367g

21. argininosuccinate lyase (reversible)
   fumarate + L-arginine + 3.07014 prot_Q6C7P9 → (N(omega)-L-arginino)succinic acid  (cytoplasm)
   Genes: YALI0D26367g

22. arginase
   L-arginine + H2O + 0.895448 prot_Q6C6P6 → urea + ornithine  (cytoplasm)
   Genes: YALI0E07535g

23. urea carboxylase
   ATP + bicarbonate + urea + 0.0193656 prot_Q6CEM0 → H+_p+1 + ADP + urea-1-carboxylic acid + phosphate  (cytoplasm)
   Genes: YALI0B14619g

24. urea carboxylase
   ATP + bicarbonate + urea + 0.052629 prot_Q6C6Q4 → H+_p+1 + ADP + urea-1-carboxylic acid + phosphate  (cytoplasm)
   Genes: YALI0E07271g

25. urea carboxylase
   ATP + bicarbonate + urea + 0.203484 prot_Q6C3G2 → H+_p+1 + ADP + urea-1-carboxylic acid + phosphate  (cytoplasm)
   Genes: YALI0E35156g

26. ornithine carbamoyltransferase
   ornithine + carbamoyl phosphate + 0.00295515 prot_Q6C924 → H+_p+1 + L-citrulline + phosphate  (cytoplasm)
   Genes: YALI0D14894g

27. ornithine transaminase
   ornithine + 2-oxoglutarate + 4.18063 prot_Q6CD21 → L-glutamate + L-glutamic 5-semialdehyde  (cytoplasm)
   Genes: YALI0C04433g

28. spermine synthase
   S-adenosylmethioninamine + spermidine + 0.402019 prot_Q6C3P7 → H+_p+1 + 5'-S-methyl-5'-thioadenosine + spermine  (cytoplasm)
   Genes: YALI0E33143g

29. amidase
   4-guanidinobutanamide + H2O + 1.07326 prot_Q6C0M4 → 4-guanidinobutanoic acid + ammonium  (cytoplasm)
   Genes: YALI0F23441g

30. Aminobutyraldehyde dehydrogenase
   H2O [mitochondrion] + NAD [mitochondrion] + 4-aminobutanal [mitochondrion] + 1.49805 prot_Q6C9V7 [cytoplasm] → 2 H+_p+1 [mitochondrion] + NADH [mitochondrion] + gamma-aminobutyrate [mitochondrion]
   Genes: YALI0D07942g

31. L-4-hydroxyglutamate semialdehyde dehydrogenase (reversible)
   2 H+_p+1 [mitochondrion] + NADH [mitochondrion] + erythro-4-hydroxy-L-glutamic acid [mitochondrion] + 0.750915 prot_Q6CF74 [cytoplasm] → H2O [mitochondrion] + NAD [mitochondrion] + L-4-hydroxyglutamic semialdehyde [mitochondrion]
   Genes: YALI0B09647g

32. L-4-hydroxyglutamate semialdehyde dehydrogenase
   H2O [mitochondrion] + NAD [mitochondrion] + L-4-hydroxyglutamic semialdehyde [mitochondrion] + 1.20448 prot_Q6CF74 [cytoplasm] → 2 H+_p+1 [mitochondrion] + NADH [mitochondrion] + erythro-4-hydroxy-L-glutamic acid [mitochondrion]
   Genes: YALI0B09647g

33. N-acetyl-g-glutamyl-phosphate reductase
   NADPH [mitochondrion] + N-acetyl-L-gamma-glutamyl phosphate [mitochondrion] + H+_p+1 [mitochondrion] + 7.26785 prot_Q6CE87 [cytoplasm] → NADP(+) [mitochondrion] + 2-acetamido-5-oxopentanoate [mitochondrion] + phosphate [mitochondrion]
   Genes: YALI0B17666g

34. acteylornithine transaminase
   2-acetamido-5-oxopentanoate [mitochondrion] + L-glutamate [mitochondrion] + 0.185462 prot_Q6C846 [cytoplasm] → 2-oxoglutarate [mitochondrion] + N(2)-acetyl-L-ornithine [mitochondrion]
   Genes: YALI0D22847g

35. L-erythro-4-hydroxyglutamate:2-oxoglutarate aminotransferase
   2-oxoglutarate [mitochondrion] + erythro-4-hydroxy-L-glutamic acid [mitochondrion] + 0.0410524 prot_Q6CFZ7 [cytoplasm] → L-glutamate [mitochondrion] + 4-hydroxy-2-oxoglutarate [mitochondrion]
   Genes: YALI0B02178g

36. N-acteylglutamate synthase
   L-glutamate [mitochondrion] + acetyl-CoA [mitochondrion] + 49.5759 prot_Q6CEE1 [cytoplasm] → N-acetyl-L-glutamate [mitochondrion] + H+_p+1 [mitochondrion] + CoA [mitochondrion]
   Genes: YALI0B16390g

37. acetylglutamate kinase
   N-acetyl-L-glutamate [mitochondrion] + ATP [mitochondrion] + 3.38427 prot_Q6CE87 [cytoplasm] → ADP [mitochondrion] + N-acetyl-L-gamma-glutamyl phosphate [mitochondrion]
   Genes: YALI0B17666g

38. N-acteylglutamate synthase
   L-glutamate [mitochondrion] + acetyl-CoA [mitochondrion] + 3.38896 prot_Q6C627 [cytoplasm] → N-acetyl-L-glutamate [mitochondrion] + H+_p+1 [mitochondrion] + CoA [mitochondrion]
   Genes: YALI0E13057g

39. ornithine transacetylase
   N(2)-acetyl-L-ornithine [mitochondrion] + L-glutamate [mitochondrion] + 2.09867 prot_Q6C627 [cytoplasm] → N-acetyl-L-glutamate [mitochondrion] + ornithine [mitochondrion]
   Genes: YALI0E13057g

40. L-erythro-4-hydroxyglutamate:2-oxoglutarate aminotransferase
   2-oxoglutarate [mitochondrion] + erythro-4-hydroxy-L-glutamic acid [mitochondrion] + 0.0407333 prot_Q6BZZ9 [cytoplasm] → L-glutamate [mitochondrion] + 4-hydroxy-2-oxoglutarate [mitochondrion]
   Genes: YALI0F29337g

41. Aminobutyraldehyde dehydrogenase
   H2O [mitochondrion] + NAD [mitochondrion] + 4-aminobutanal [mitochondrion] + 1.03007 prot_Q6C2W9 [cytoplasm] → 2 H+_p+1 [mitochondrion] + NADH [mitochondrion] + gamma-aminobutyrate [mitochondrion]
   Genes: YALI0F04444g

42. L-1-pyrroline-3-hydroxy-5-carboxylate dehydrogenase
   2 H2O [mitochondrion] + NAD [mitochondrion] + 1-pyrroline-3-hydroxy-5-carboxylic acid [mitochondrion] + 1.55819 prot_Q6CF74 [cytoplasm] → H+_p+1 [mitochondrion] + NADH [mitochondrion] + erythro-4-hydroxy-L-glutamic acid [mitochondrion]
   Genes: YALI0B09647g

43. L-erythro-4-hydroxyglutamate:2-oxoglutarate aminotransferase
   2-oxoglutarate + erythro-4-hydroxy-L-glutamic acid + 0.0410524 prot_Q6CFZ7 → L-glutamate + 4-hydroxy-2-oxoglutarate  (cytoplasm)
   Genes: YALI0B02178g

44. L-erythro-4-hydroxyglutamate:2-oxoglutarate aminotransferase
   2-oxoglutarate + erythro-4-hydroxy-L-glutamic acid + 0.0407333 prot_Q6BZZ9 → L-glutamate + 4-hydroxy-2-oxoglutarate  (cytoplasm)
   Genes: YALI0F29337g

45. L-erythro-4-hydroxyglutamate:2-oxoglutarate aminotransferase
   2-oxoglutarate [peroxisome] + erythro-4-hydroxy-L-glutamic acid [peroxisome] + 0.0410524 prot_Q6CFZ7 [cytoplasm] → L-glutamate [peroxisome] + 4-hydroxy-2-oxoglutarate [peroxisome]
   Genes: YALI0B02178g

46. L-erythro-4-hydroxyglutamate:2-oxoglutarate aminotransferase
   2-oxoglutarate [peroxisome] + erythro-4-hydroxy-L-glutamic acid [peroxisome] + 0.0407333 prot_Q6BZZ9 [cytoplasm] → L-glutamate [peroxisome] + 4-hydroxy-2-oxoglutarate [peroxisome]
   Genes: YALI0F29337g

47. proline oxidase (NAD)
   FAD [mitochondrion] + L-proline [mitochondrion] + 0.452728 prot_Q6CF75 [cytoplasm] → 1-pyrroline-5-carboxylate [mitochondrion] + FADH2 [mitochondrion]
   Genes: YALI0B09625g

Genes: YALI0E04763g, YALI0E33143g, YALI0B14619g, YALI0E07271g, YALI0E35156g, YALI0B17666g, YALI0D22847g, YALI0F23441g, YALI0D07942g, YALI0F04444g, YALI0E07535g, YALI0D26367g, YALIUNK2, YALI0A19206g, YALI0E30481g, YALI0B09647g, YALI0B02178g, YALI0F29337g, YALI0B14399g, YALI0B16390g, YALI0E13057g, YALI0D14894g, YALI0B11330g, YALI0C04433g, YALI0B09625g, YALI0F01672g, YALI0D18381g, YALI0B14289g